Pyrimidine metabolism in Thiomicrospira crunogena (strain XCL-2)
Subsystem of Path2Models BMID000000140611, a genome-scale metabolic model of Thiomicrospira crunogena (strain XCL-2). It holds 57 reactions and 59 genes.
The model assigns no subsystems; reactions are grouped by the KEGG pathway of their KEGG reaction, so a group may be only a fragment of its pathway. Arrows are two-way because the pipeline did not curate directions.

1. ATP:UMP phosphotransferase, EC 2.7.4.14, 2.7.4.22, 2.7.4.25, 2.7.4.4
   UDP + ADP <=> ATP + UMP(2-)  (intracellular)
   Genes: Tcr_1283 or Tcr_1197 or MetaCyc_GHE8_1316_MONOMER or MetaCyc_GHE8_1226_MONOMER

2. Uridine 5'-monophosphate phosphohydrolase, EC 3.1.3.1, 3.1.3.2, 3.1.3.25, 3.1.3.31, 3.1.3.5, 3.1.4.16
   H2O + UMP(2-) <=> uridine + phosphate  (intracellular)
   Genes: Tcr_1257

3. GTP:uridine 5'-phosphotransferase, EC 2.7.1.48
   H(+) + uridine + GTP <=> H(+) + GDP(2-) + UMP(2-)  (intracellular)

4. GTP:cytidine 5'-phosphotransferase, EC 2.7.1.-, 2.7.1.48
   H(+) + cytidine + GTP <=> H(+) + GDP(2-) + CMP  (intracellular)

5. orotidine-5'-phosphate carboxy-lyase (UMP-forming), EC 4.1.1.23
   H(+) + orotidine 5'-phosphate(3-) <=> CO(2) + UMP(2-)  (intracellular)
   Genes: Tcr_1201 or MetaCyc_GHE8_1230_MONOMER

6. Uridine triphosphate pyrophosphohydrolase, EC 3.1.3.31, 3.1.4.1, 3.6.1.19, 3.6.1.23, 3.6.1.8, 3.6.1.9
   H(+) + diphosphate(3-) + UMP(2-) <=> UTP (3-) + H2O  (intracellular)
   Genes: Tcr_2054

7. UTP:RNA uridylyltransferase, EC 2.7.7.48, 2.7.7.52, 2.7.7.6
   diphosphate(3-) + A 3'-phosphopolynucleotide <=> UTP (3-) + A 3'-phosphopolynucleotide  (intracellular)
   Genes: Tcr_0288 or Tcr_0289 or Tcr_0319 or Tcr_2143

8. polyribonucleotide:phosphate uridylyltransferase, EC 2.7.7.8
   UDP + A 3'-phosphopolynucleotide <=> A 3'-phosphopolynucleotide + phosphate  (intracellular)
   Genes: Tcr_1129

9. CTP:RNA cytidylyltransferase (DNA-directed), EC 2.7.7.48, 2.7.7.6
   A 3'-phosphopolynucleotide + CTP(3-) <=> diphosphate(3-) + A 3'-phosphopolynucleotide  (intracellular)
   Genes: Tcr_0288 or Tcr_0289 or Tcr_0319 or Tcr_2143

10. polyribonucleotide:phosphate cytidylyltransferase, EC 2.7.7.8
   CDP + A 3'-phosphopolynucleotide <=> A 3'-phosphopolynucleotide + phosphate  (intracellular)
   Genes: Tcr_1129

11. Orotidine-5'-phosphate:diphosphate phospho-alpha-D-ribosyl-transferase, EC 2.4.2.10
   orotate + 5-phosphoribosyl diphosphate <=> diphosphate(3-) + orotidine 5'-phosphate(3-)  (intracellular)
   Genes: Tcr_1895 or MetaCyc_GHE8_1945_MONOMER

12. Deoxycytidine triphosphate:DNA deoxynucleotidyltransferase (DNA-directed), EC 2.7.7.7
   diphosphate(3-) + DNA <=> dCTP(3-) + DNA  (intracellular)
   Genes: Tcr_0002 or Tcr_0044 or Tcr_0218 or Tcr_0481 or Tcr_0529 or Tcr_0719 or Tcr_0930 or Tcr_1115 or Tcr_1120 or Tcr_1713 or Tcr_1749

13. ATP:dCDP phosphotransferase, EC 2.7.4.6
   H(+) + ATP + dCDP <=> dCTP(3-) + ADP  (intracellular)
   Genes: Tcr_0619 or MetaCyc_GHE8_629_MONOMER

14. dCTP aminohydrolase, EC 3.5.4.13, 3.5.4.14
   H(+) + H2O + dCTP(3-) <=> NH4(+) + dUTP(3-)  (intracellular)
   Genes: Tcr_1043 or MetaCyc_GHE8_1064_MONOMER

15. dUTP nucleotidohydrolase, EC 3.6.1.19, 3.6.1.23
   H2O + dUTP(3-) <=> H(+) + diphosphate(3-) + dUMP  (intracellular)
   Genes: Tcr_1906 or Tcr_2054 or MetaCyc_GHE8_1956_MONOMER

16. ATP:dUMP phosphotransferase, EC 2.7.4.14, 2.7.4.22, 2.7.4.25, 2.7.4.4, 2.7.4.9, 2.7.4.-
   dUDP + ADP <=> dUMP + ATP  (intracellular)
   Genes: Tcr_0718

17. 5,10-Methylenetetrahydrofolate:dUMP C-methyltransferase, EC 2.1.1.45
   (6R)-5,10-methylenetetrahydrofolate + dUMP <=> dTMP + dihydrofolate(2-)  (intracellular)
   Genes: Tcr_0572 or MetaCyc_GHE8_582_MONOMER

18. ATP:dTMP phosphotransferase, EC 2.7.4.12, 2.7.4.9
   dTDP + ADP <=> dTMP + ATP  (intracellular)
   Genes: Tcr_0718 or MetaCyc_GHE8_730_MONOMER

19. Thymidylate 5'-phosphohydrolase, EC 3.1.3.35, 3.1.3.5
   H2O + dTMP <=> thymidine + phosphate  (intracellular)
   Genes: Tcr_1257

20. ATP:thymidine 5'-phosphotransferase, EC 2.7.1.21
   H(+) + dTMP + ADP <=> ATP + thymidine  (intracellular)

21. thymidine:phosphate deoxy-alpha-D-ribosyltransferase, EC 2.4.2.2, 2.4.2.4
   thymidine + phosphate <=> thymine + 2-deoxy-alpha-D-ribose 1-phosphate(2-)  (intracellular)

22. dCMP aminohydrolase, EC 3.5.4.12, 3.5.4.14
   H(+) + H2O + dCMP(2-) <=> NH4(+) + dUMP  (intracellular)
   Genes: MetaCyc_GHE8_1657_MONOMER

23. CTP aminohydrolase, EC 3.5.4.13
   H(+) + H2O + CTP(3-) <=> UTP (3-) + NH4(+)  (intracellular)
   Genes: Tcr_1043

24. UTP:ammonia ligase (ADP-forming), EC 6.3.4.2
   2 H(+) + CTP(3-) + ADP + phosphate <=> UTP (3-) + NH4(+) + ATP  (intracellular)
   Genes: Tcr_1262

25. Cytosine aminohydrolase, EC 3.5.4.1
   H(+) + H2O + cytosine <=> NH4(+) + uracil  (intracellular)

26. R09983, EC 3.5.1.-
   H(+) + H2O + (Z)-3-aminoacrylate <=> NH4(+) + 3-oxopropanoate  (intracellular)

27. 3-hydroxypropionate:NADP+ oxidoreductase, EC 1.1.1.-, 1.1.1.298
   H(+) + 3-oxopropanoate + NADPH <=> NADP(+) + 3-hydroxypropanoate  (intracellular)

28. NADPH:oxidized-thioredoxin oxidoreductase, EC 1.6.4.5, 1.8.1.9
   H(+) + thioredoxin disulfide + NADPH <=> thioredoxin + NADP(+)  (intracellular)
   Genes: Tcr_0763

29. 2'-Deoxyuridine 5'-diphosphate:oxidized-thioredoxin 2'-oxidoreductase, EC 1.17.4.1
   thioredoxin + UDP <=> thioredoxin disulfide + H2O + dUDP  (intracellular)
   Genes: Tcr_0463 or Tcr_1763 or MetaCyc_GHE8_469_MONOMER or MetaCyc_GHE8_1807_MONOMER

30. ATP:dUDP phosphotransferase, EC 2.7.4.6
   H(+) + ATP + dUDP <=> dUTP(3-) + ADP  (intracellular)
   Genes: Tcr_0619 or MetaCyc_GHE8_629_MONOMER

31. 2'-Deoxycytidine diphosphate:oxidized-thioredoxin 2'-oxidoreductase, EC 1.17.4.1
   thioredoxin + CDP <=> thioredoxin disulfide + H2O + dCDP  (intracellular)
   Genes: Tcr_0463 or Tcr_1763

32. ATP:dCMP phosphotransferase, EC 2.7.4.14, 2.7.4.25, 2.7.4.-
   dCDP + ADP <=> dCMP(2-) + ATP  (intracellular)
   Genes: Tcr_1197 or MetaCyc_GHE8_1226_MONOMER

33. 2'-Deoxycytidine 5'-monophosphate phosphohydrolase, EC 3.1.3.-, 3.1.3.5
   H2O + dCMP(2-) <=> 2'-deoxycytidine + phosphate  (intracellular)
   Genes: Tcr_1257

34. dCDP nucleotidohydrolase, EC 3.6.1.12, 3.6.1.15, 3.6.1.19, 3.6.1.6, 3.6.1.9
   H2O + dCDP <=> H(+) + dCMP(2-) + phosphate  (intracellular)
   Genes: Tcr_1197

35. Cytidine aminohydrolase, EC 3.5.4.5
   H(+) + H2O + cytidine <=> NH4(+) + uridine  (intracellular)
   Genes: MetaCyc_GHE8_1657_MONOMER

36. Uridine:phosphate alpha-D-ribosyltransferase, EC 2.4.2.2, 2.4.2.3
   uridine + phosphate <=> uracil + alpha-D-ribose 1-phosphate(2-)  (intracellular)

37. uracil,FMNH2:oxygen oxidoreductase (uracil hydroxylating, ring-opening), EC 1.14.99.46
   H(+) + (Z)-3-ureidoacrylate peracid + flavin mononucleotide <=> uracil + FMNH2 + dioxygen  (intracellular)

38. UMP:diphosphate phospho-alpha-D-ribosyltransferase, EC 2.4.2.9
   uracil + 5-phosphoribosyl diphosphate <=> diphosphate(3-) + UMP(2-)  (intracellular)

39. deoxythymidine triphosphate:DNA deoxynucleotidyltransferase (DNA-directed), EC 2.7.7.7
   diphosphate(3-) + DNA <=> dTTP(3-) + DNA  (intracellular)
   Genes: Tcr_0002 or Tcr_0044 or Tcr_0218 or Tcr_0481 or Tcr_0529 or Tcr_0719 or Tcr_0930 or Tcr_1115 or Tcr_1120 or Tcr_1713 or Tcr_1749

40. ATP:dTDP phosphotransferase, EC 2.7.4.6
   H(+) + dTDP + ATP <=> dTTP(3-) + ADP  (intracellular)
   Genes: Tcr_0619 or MetaCyc_GHE8_629_MONOMER

41. ATP:uridine 5'-phosphotransferase, EC 2.7.1.48
   H(+) + ADP + UMP(2-) <=> uridine + ATP  (intracellular)

42. uracil hydro-lyase (adding D-ribose 5-phosphate;pseudouridine-5'-phosphate-forming), EC 3.2.-.-, 4.2.1.70
   H2O + pseudouridine 5'-phosphate(2-) <=> uracil + D-ribose 5-phosphate  (intracellular)
   Genes: MetaCyc_GHE8_216_MONOMER or MetaCyc_GHE8_818_MONOMER or MetaCyc_GHE8_1146_MONOMER or MetaCyc_GHE8_1405_MONOMER

43. ATP:UDP phosphotransferase, EC 2.7.4.6
   H(+) + UDP + ATP <=> UTP (3-) + ADP  (intracellular)
   Genes: Tcr_0619

44. UTP:L-glutamine amido-ligase (ADP-forming), EC 6.3.4.2
   2 H(+) + CTP(3-) + ADP + L-glutamate + phosphate <=> UTP (3-) + H2O + ATP + L-glutamine zwitterion  (intracellular)
   Genes: Tcr_1262 or MetaCyc_GHE8_1295_MONOMER

45. hydrogen-carbonate:L-glutamine amido-ligase (ADP-forming, carbamate-phosphorylating), EC 6.3.5.5
   H2O + 2 ATP + L-glutamine zwitterion + bicarbonate <=> 2 H(+) + carbamoyl phosphate(2-) + 2 ADP + L-glutamate + phosphate  (intracellular)
   Genes: Tcr_0878 or Tcr_0879 or MetaCyc_GHE8_897_MONOMER or MetaCyc_GHE8_898_MONOMER

46. carbamoyl-phosphate:L-aspartate carbamoyltransferase, EC 2.1.3.2
   H(+) + N-carbamoyl-L-aspartate(2-) + phosphate <=> carbamoyl phosphate(2-) + L-aspartate(1-)  (intracellular)
   Genes: Tcr_1829 or MetaCyc_GHE8_1879_MONOMER

47. (S)-dihydroorotate:fumarate oxidoreductase, EC 1.3.98.1
   orotate + succinate(2-) <=> (S)-dihydroorotate + fumarate(2-)  (intracellular)
   Genes: Tcr_1950 or MetaCyc_GHE8_2006_MONOMER

48. (S)-dihydroorotate amidohydrolase, EC 3.5.2.3
   H2O + (S)-dihydroorotate <=> H(+) + N-carbamoyl-L-aspartate(2-)  (intracellular)
   Genes: Tcr_1830 or Tcr_1889 or MetaCyc_GHE8_1939_MONOMER

49. (S)-dihydroorotate:quinone oxidoreductase, EC 1.3.5.2
   orotate + a quinol <=> a quinone + (S)-dihydroorotate  (intracellular)
   Genes: Tcr_1950

50. (S)-dihydroorotate:NAD+ oxidoreductase, EC 1.3.1.14, 1.3.3.2, 1.3.99.11
   H(+) + NADH(2-) + orotate <=> (S)-dihydroorotate + NAD(+)  (intracellular)
   Genes: Tcr_1950 or MetaCyc_GHE8_2006_MONOMER

51. R09981
   H2O + (Z)-3-ureidoacrylate + NAD(+) <=> NADH(2-) + (Z)-3-ureidoacrylate peracid  (intracellular)

52. (Z)-3-ureidoacrylate-peracid amidohydrolase, EC 3.5.1.-, 3.5.1.110
   H2O + (Z)-3-ureidoacrylate peracid <=> H(+) + (Z)-3-aminoperacrylic acid + carbamate  (intracellular)

53. ATP:CDP phosphotransferase, EC 2.7.4.3, 2.7.4.6
   H(+) + CDP + ATP <=> CTP(3-) + ADP  (intracellular)
   Genes: Tcr_0619 or MetaCyc_GHE8_629_MONOMER

54. ATP:CMP phosphotransferase, EC 2.7.4.14, 2.7.4.25, 2.7.4.3
   CDP + ADP <=> ATP + CMP  (intracellular)
   Genes: Tcr_1197 or MetaCyc_GHE8_1226_MONOMER

55. Cytidine-5'-monophosphate phosphohydrolase, EC 3.1.3.1, 3.1.3.2, 3.1.3.5
   H2O + CMP <=> cytidine + phosphate  (intracellular)
   Genes: Tcr_1257

56. ATP:cytidine 5'-phosphotransferase, EC 2.7.1.-, 2.7.1.48, 2.7.1.76
   H(+) + CMP + ADP <=> ATP + cytidine  (intracellular)

57. ATP:pseudouridine 5'-phosphotransferase, EC 2.7.1.83
   H(+) + pseudouridine 5'-phosphate(2-) + ADP <=> ATP + pseudouridine  (intracellular)

Genes: Tcr_0463, Tcr_1763, MetaCyc_GHE8_469_MONOMER, MetaCyc_GHE8_1807_MONOMER, Tcr_1283, Tcr_1197, MetaCyc_GHE8_1316_MONOMER, MetaCyc_GHE8_1226_MONOMER, Tcr_0878, Tcr_0879, MetaCyc_GHE8_897_MONOMER, MetaCyc_GHE8_898_MONOMER, Tcr_1829, MetaCyc_GHE8_1879_MONOMER, Tcr_1830, Tcr_1889, MetaCyc_GHE8_1939_MONOMER, Tcr_1950, MetaCyc_GHE8_2006_MONOMER, Tcr_1895, MetaCyc_GHE8_1945_MONOMER, Tcr_1129, Tcr_0288, Tcr_0289, Tcr_0319, Tcr_2143, Tcr_0619, Tcr_1043, Tcr_1262, MetaCyc_GHE8_1295_MONOMER, Tcr_1257, MetaCyc_GHE8_629_MONOMER, Tcr_0763, MetaCyc_GHE8_1064_MONOMER, Tcr_0002, Tcr_0044, Tcr_0218, Tcr_0481, Tcr_0529, Tcr_0719, Tcr_0930, Tcr_1115, Tcr_1120, Tcr_1713, Tcr_1749, Tcr_1906, Tcr_2054, MetaCyc_GHE8_1956_MONOMER, Tcr_0718, Tcr_0572, MetaCyc_GHE8_582_MONOMER, MetaCyc_GHE8_730_MONOMER, Tcr_1201, MetaCyc_GHE8_1230_MONOMER, MetaCyc_GHE8_216_MONOMER, MetaCyc_GHE8_818_MONOMER, MetaCyc_GHE8_1146_MONOMER, MetaCyc_GHE8_1405_MONOMER, MetaCyc_GHE8_1657_MONOMER